One subsystem of Oleispira_sp_MAG_04_testmultiplegenomes (TheMEMOLab/SalmonMicrobialGenomeAtlas_SMGA), a genome-scale metabolic model of an organism or community that the file does not name: 8 reactions and 11 genes.
The model file names no subsystems; reactions are grouped by the subsystem or pathway that their identifiers have in BiGG, VMH, KEGG or MetaCyc, so a group may be only a fragment of its pathway.

1. acetyl CoA glyoxylate C acetyltransferase thioester hydrolysing carboxymethyl forming, EC 2.3.3.9, 4.1.3.2
   H2O + Acetyl-CoA + Glyoxylate => H+ + CoA + L-Malate  (cytosol)
   Genes: Oleispira_sp._MAG_04__testmultiplegenomes.RAST.CDS.1146 or Oleispira_sp._MAG_04__testmultiplegenomes.RAST.CDS.2446

2. S Malate NADP plus oxidoreductaseoxaloacetate decarboxylating, EC 1.1.1.40
   NADP+ + L-Malate => Pyruvate + CO2 + NADPH  (cytosol)
   Genes: Oleispira_sp._MAG_04__testmultiplegenomes.RAST.CDS.1177

3. ATP pyruvate water phosphotransferase, EC 2.7.9.2
   ATP + H2O + Pyruvate => 3 H+ + Phosphate + AMP + Phosphoenolpyruvate  (cytosol)
   Genes: Oleispira_sp._MAG_04__testmultiplegenomes.RAST.CDS.3248

4. phosphate oxaloacetate carboxy lyase adding phosphatephosphoenolpyruvate forming, EC 4.1.1.31
   H+ + Phosphate + Oxaloacetate <=> H2O + CO2 + Phosphoenolpyruvate  (cytosol)
   Genes: Oleispira_sp._MAG_04__testmultiplegenomes.RAST.CDS.3350

5. Pyruvate oxygen 2 oxidoreductase phosphorylating, EC 1.2.3.3
   H+ + Phosphate + O2 + Pyruvate => Hydrogen peroxide + CO2 + Acetyl phosphate  (cytosol)
   Genes: Oleispira_sp._MAG_04__testmultiplegenomes.RAST.CDS.1444 or Oleispira_sp._MAG_04__testmultiplegenomes.RAST.CDS.1443

6. S Malate acceptor oxidoreductase, EC 1.1.5.4
   H+ + FAD + L-Malate <=> Oxaloacetate + FADH2  (cytosol)
   Genes: Oleispira_sp._MAG_04__testmultiplegenomes.RAST.CDS.1127 or Oleispira_sp._MAG_04__testmultiplegenomes.RAST.CDS.1990

7. S Lactoylglutathione hydrolase, EC 3.1.2.6
   H2O + lgt_S => H+ + Reduced glutathione + D-Lactate  (cytosol)
   Genes: Oleispira_sp._MAG_04__testmultiplegenomes.RAST.CDS.1140

8. S Lactoylglutathione methylglyoxal lyase isomerizing, EC 4.4.1.5
   lgt_S <=> Reduced glutathione + Methylglyoxal  (cytosol)
   Genes: Oleispira_sp._MAG_04__testmultiplegenomes.RAST.CDS.3501

Genes: Oleispira_sp._MAG_04__testmultiplegenomes.RAST.CDS.3248, Oleispira_sp._MAG_04__testmultiplegenomes.RAST.CDS.1444, Oleispira_sp._MAG_04__testmultiplegenomes.RAST.CDS.1443, Oleispira_sp._MAG_04__testmultiplegenomes.RAST.CDS.1177, Oleispira_sp._MAG_04__testmultiplegenomes.RAST.CDS.3350, Oleispira_sp._MAG_04__testmultiplegenomes.RAST.CDS.1146, Oleispira_sp._MAG_04__testmultiplegenomes.RAST.CDS.2446, Oleispira_sp._MAG_04__testmultiplegenomes.RAST.CDS.1127, Oleispira_sp._MAG_04__testmultiplegenomes.RAST.CDS.1990, Oleispira_sp._MAG_04__testmultiplegenomes.RAST.CDS.1140, Oleispira_sp._MAG_04__testmultiplegenomes.RAST.CDS.3501

Subsystem: Pyruvate metabolism